Purine synthesis in Bacteroides sp D22
Subsystem of AGORA2 Bacteroides sp D22, a genome-scale metabolic model of Bacteroides sp D22, version 2.01. It holds 12 reactions and 13 genes.

1. adenylsuccinate lyase, EC 4.3.2.2
   N6-(1,2-Dicarboxyethyl)-AMP <-> AMP + Fumarate  (cytosol)
   Genes: 585544.3.peg.610

2. adenylosuccinate lyase, EC 4.3.2.2
   (S)-2-[5-Amino-1-(5-phospho-D-ribosyl)imidazole-4-carboxamido]succinate <-> 5-Amino-1-(5-Phospho-D-ribosyl)imidazole-4-carboxamide + Fumarate  (cytosol)
   Genes: 585544.3.peg.610

3. Phosphoribosylaminoimidazolecarboxamide Formyltransferase, EC 2.1.2.3
   10-Formyltetrahydrofolate + 5-Amino-1-(5-Phospho-D-ribosyl)imidazole-4-carboxamide <-> 5-Formamido-1-(5-phospho-D-ribosyl)imidazole-4-carboxamide + 5,6,7,8-Tetrahydrofolate  (cytosol)
   Genes: 585544.3.2991_12.peg or 585544.3.3316_12.peg

4. IMP Cyclohydrolase, EC 2.1.2.3, 3.5.4.10
   H2O + IMP <-> 5-Formamido-1-(5-phospho-D-ribosyl)imidazole-4-carboxamide  (cytosol)
   Genes: 585544.3.2991_12.peg

5. Glutamine Phosphoribosyldiphosphate Amidotransferase, EC 2.4.2.14
   L-glutamine + H2O + 5-Phospho-alpha-D-ribose 1-diphosphate -> L-glutamate + Diphosphate + 5-Phospho-beta-D-ribosylamine  (cytosol)
   Genes: 585544.3.3158.peg or 585544.3.3354.peg

6. phosphoribosylglycinamide synthetase, EC 6.3.4.13
   ATP + Glycine + 5-Phospho-beta-D-ribosylamine -> ADP + N1-(5-Phospho-D-ribosyl)glycinamide + H+ + phosphate  (cytosol)
   Genes: 585544.3.4768.peg

7. phosphoribosylglycinamide formyltransferase, irreversible, EC 2.1.2.2
   10-Formyltetrahydrofolate + N1-(5-Phospho-D-ribosyl)glycinamide -> N2-Formyl-N1-(5-phospho-D-ribosyl)glycinamide + H+ + 5,6,7,8-Tetrahydrofolate  (cytosol)
   Genes: 585544.3.1595_4.peg or 585544.3.916_3.peg

8. Phosphoribosylformylglycinamidine Synthase, EC 6.3.5.3
   ATP + N2-Formyl-N1-(5-phospho-D-ribosyl)glycinamide + L-glutamine + H2O -> ADP + 2-(Formamido)-N1-(5-phospho-D-ribosyl)acetamidine + L-glutamate + H+ + phosphate  (cytosol)
   Genes: 585544.3.3400_5_6.peg or 585544.3.3400_5_6.peg

9. phosphoribosylaminoimidazole synthase, EC 6.3.3.1
   ATP + 2-(Formamido)-N1-(5-phospho-D-ribosyl)acetamidine -> ADP + 5-amino-1-(5-phospho-D-ribosyl)imidazole + 2 H+ + phosphate  (cytosol)
   Genes: 585544.3.2678_8.peg

10. Phosphoribosylaminoimidazole carboxylase, EC 4.1.1.21
   5-amino-1-(5-phospho-D-ribosyl)imidazole + ATP + Bicarbonate -> 5-amino-1-(5-phospho-D-ribosyl)imidazole-4-carboxylate + ADP + H+ + phosphate  (cytosol)
   Genes: 585544.3.2749_22.peg

11. phosphoribosylaminoimidazolesuccinocarboxamide synthase, EC 6.3.2.6
   5-amino-1-(5-phospho-D-ribosyl)imidazole-4-carboxylate + L-aspartate + ATP -> (S)-2-[5-Amino-1-(5-phospho-D-ribosyl)imidazole-4-carboxamido]succinate + ADP + H+ + phosphate  (cytosol)
   Genes: 585544.3.2685_10.peg

12. GAR transformylase-T, EC 2.1.2.-
   ATP + Formate + N1-(5-Phospho-D-ribosyl)glycinamide -> ADP + N2-Formyl-N1-(5-phospho-D-ribosyl)glycinamide + H+ + phosphate  (cytosol)
   Genes: 585544.3.peg.1595